One subsystem of Path2Models BMID000000140444, a genome-scale metabolic model of Haloterrigena turkmenica (strain ATCC 51198 / DSM 5511 / NCIMB 13204 / VKM B-1734): 4 reactions and 5 genes.
The model assigns no subsystems; reactions are grouped by the KEGG pathway of their KEGG reaction, so a group may be only a fragment of its pathway. Arrows are two-way because the pipeline did not curate directions.

reaction | equation | compartment | EC | gene rule | PMID
3,4-Dihydroxy-L-phenylalanine carboxy-lyase | H(+) + L-dopa zwitterion ⇌ CO(2) + dopamine | intracellular | 4.1.1.25, 4.1.1.28 | mfnA | -
L-tyrosine carboxy-lyase (tyramine-forming) | H(+) + L-tyrosine zwitterion ⇌ CO(2) + tyramine | intracellular | 4.1.1.25, 4.1.1.28 | mfnA | -
L-tyrosine:2-oxoglutarate aminotransferase | 2-oxoglutarate + L-tyrosine zwitterion ⇌ 3-(4-hydroxyphenyl)pyruvate + L-glutamate | intracellular | 2.6.1.1, 2.6.1.5, 2.6.1.57, 2.6.1.9 | HTUR_RS05545 or HTUR_RS05790 or HTUR_RS09765 or hisC | -
L-Tyrosine:oxygen oxidoreductase (deaminating) | H(+) + H2O + dioxygen + L-tyrosine zwitterion ⇌ H(+) + NH4(+) + 3-(4-hydroxyphenyl)pyruvate + hydrogen peroxide | intracellular | 1.4.3.2 | HTUR_RS05545 or HTUR_RS05790 or hisC or HTUR_RS09765 | -

Genes: mfnA, HTUR_RS05545, HTUR_RS05790, HTUR_RS09765, hisC

Subsystem: Isoquinoline alkaloid biosynthesis